Pathway: Fatty acid degradation - Bifidobacterium longum subsp. infantis ATCC 15697 (JGI)
KEGG pathway bln00071
Organism: Bifidobacterium longum subsp. infantis ATCC 15697 (JGI) (Prokaryotes > Bacteria > Actinomycetota > Bifidobacterium)
Derived from the reference map by orthology, which does not show that the pathway is active here.
Class: Metabolism > Lipid metabolism

## Reactions
Hexadecanoic acid <=> Palmitoyl-CoA. ATP + Hexadecanoic acid + CoA <=> AMP + Palmitoyl-CoA + Diphosphate (R01280, EC 6.2.1.3). Catalysed by long-chain-fatty-acid---CoA ligase: Blon_0427, Blon_0607, Blon_1054, Blon_1580.
Primary alcohol <=> Aldehyde. Primary alcohol + NAD+ <=> Aldehyde + NADH + H+ (R00623, EC 1.1.1.1). Catalysed by acetaldehyde dehydrogenase / alcohol dehydrogenase: Blon_2241.
Aldehyde <=> Fatty acid. Aldehyde + NAD+ + H2O <=> Fatty acid + NADH + H+ (R00631, EC 1.2.1.3). Catalysed by aldehyde dehydrogenase (NAD+): Blon_1961.

## Modules complete in this genome
beta-Oxidation, acyl-CoA synthesis (M00086)
